BiGGr 562_50519: genome-scale metabolic model of Escherichia coli (genome 562.50519)
A strain model in the BiGGr repository.

The model has 2748 reactions, 2021 metabolites and 1537 genes. Metabolites by compartment: cytosol 1212, periplasm 467, extracellular space 342.
The model file names no subsystems; reactions are grouped by the subsystem or pathway that their identifiers have in BiGG, VMH, KEGG or MetaCyc, so a group may be only a fragment of its pathway.

Subsystems (reactions, genes):
- Reactions with no subsystem: 593, 288
- Exchange and demand reactions: 337, 0
- Transport, Inner Membrane: 301, 251
- Transport, Outer Membrane Porin: 268, 8
- Alternate Carbon Metabolism: 208, 189
- Cofactor and Prosthetic Group Biosynthesis: 145, 137
- Transport: 132, 107
- Nucleotide Salvage Pathway: 128, 85
- Inorganic Ion Transport and Metabolism: 68, 68
- Cell Envelope Biosynthesis: 54, 47
- Oxidative Phosphorylation: 49, 95
- Glycerophospholipid metabolism: 40, 12
- Transport, Outer Membrane: 39, 20
- Arginine and proline metabolism: 38, 41
- Membrane Lipid Metabolism: 29, 10
- Purine and Pyrimidine Biosynthesis: 26, 22
- Tyrosine, Tryptophan, and Phenylalanine Metabolism: 24, 29
- Lipopolysaccharide Biosynthesis / Recycling: 22, 25
- Threonine and Lysine Metabolism: 19, 25
- Glycolysis / Gluconeogenesis: 18, 34
- Glycine and Serine Metabolism: 18, 24
- Valine, leucine, and isoleucine metabolism: 16, 15
- Nitrogen metabolism: 14, 10
- Methionine Metabolism: 14, 9
- Citric Acid Cycle: 13, 21
- Cysteine Metabolism: 12, 20
- Pentose phosphate pathway: 12, 14
- Nucleotide Metabolism: 9, 9
- Pyruvate metabolism: 9, 24
- Methylglyoxal Metabolism: 9, 14
- Alanine and Aspartate Metabolism: 8, 12
- Histidine metabolism: 8, 9
- Metabolite Repair: 8, 2
- Anaplerotic Reactions: 7, 10
- Folate Metabolism: 7, 8
- Cofactor and Prosthetic Group Metabolism: 5, 10
- Glyoxylate Metabolism: 5, 4
- Murein Recycling: 5, 5
- Glutamate metabolism: 4, 7
- Purine metabolism: 3, 2
- Amino Acid Metabolism: 2, 2
- Carbohydrates and related molecules: 2, 3
- Alternate Carbon: 2, 1
- Inorganic polyphosphates metabolism: 1, 4
- Vitamins & Cofactor Biosynthesis: 1, 1
- Nicotinate and nicotinamide metabolism: 1, 2
- Cell Wall/Membrane/Envelope Metabolism: 1, 1
- Folate biosynthesis: 1, 1
- Nucleotides and nucleic acids: 1, 0
- Carbohydrate Metabolism: 1, 1
- Pyrimidine metabolism: 1, 3
- Glycine, serine and threonine metabolism: 1, 1
- Alternate Carbon and Nitrogen source, Amines and Polyamines Metabolism: 1, 1
- Galactose metabolism: 1, 1
- Amino acids and related molecules: 1, 1
- ROS Detoxification: 1, 2
- Other Amino Acid Metabolism: 1, 1
- Biomass and maintenance functions: 1, 0
- Glutathione metabolism: 1, 1
- Vitamin B6 metabolism: 1, 1
- Benzoate degradation: 1, 1

Biomass reaction Biomass reaction: 0.000223 (6R)-10-formyltetrahydrofolate(2-) [cytosol] + 2.6e-05 di-mu-sulfido-diiron(2+) [cytosol] + 0.000223 3-(all-trans-octaprenyl)benzene-1,2-diol [cytosol] + 0.00026 tetra-mu3-sulfido-tetrairon(2+) [cytosol] + 0.513689 L-alanine [cytosol] + 0.000223 (S)-S-adenosyl-L-methionine [cytosol] + 0.295792 L-argininium(1+) [cytosol] + 0.241055 L-asparagine [cytosol] + 0.241055 L-aspartate(1-) [cytosol] + 75.5522 ATP(4-) [cytosol] + 2e-06 biotinate [cytosol] + 0.005205 calcium(2+) [cytosol] + 0.005205 chloride [cytosol] + 0.000576 coenzyme A(4-) [cytosol] + 2.5e-05 cobalt(2+) [cytosol] + 0.133508 CTP(4-) [cytosol] + 0.000709 copper(2+) [cytosol] + 0.09158 L-cysteine zwitterion [cytosol] + 0.026166 dATP(4-) [cytosol] + 0.027017 dCTP(4-) [cytosol] + 0.027017 dGTP(4-) [cytosol] + 0.026166 dTTP(4-) [cytosol] + 0.000223 Flavin adenine dinucleotide oxidized [cytosol] + 0.006715 iron(2+) [cytosol] + 0.007808 iron(3+) [cytosol] + 0.26316 L-glutamine [cytosol] + 0.26316 L-glutamate(1-) [cytosol] + 0.612638 glycine [cytosol] + 0.215096 GTP(4-) [cytosol] + 70.0288 water [cytosol] + 0.094738 L-histidine zwitterion [cytosol] + 0.290529 L-isoleucine zwitterion [cytosol] + 0.195193 potassium(1+) [cytosol] + 0.019456 (KDO)2-lipid IVA(6-) [extracellular space] + 0.450531 L-leucine zwitterion [cytosol] + 0.343161 L-lysinium(1+) [cytosol] + 0.153686 L-methionine [cytosol] + 0.008675 magnesium(2+) [cytosol] + 0.000223 (6R)-5,10-methylenetetrahydrofolate(2-) [cytosol] + 0.000691 manganese(2+) [cytosol] + 7e-06 molybdate [cytosol] + 0.013894 Two disacharide linked murein units, pentapeptide crosslinked tetrapeptide (A2pm->D-ala) (middle of chain) [periplasm] + 0.001831 NAD(1-) [cytosol] + 0.000447 NADP(3-) [cytosol] + 0.013013 ammonium [cytosol] + 0.000323 nickel(2+) [cytosol] + 0.063814 1,2-dihexadecanoyl-sn-glycero-3-phosphoethanolamine zwitterion [periplasm] + 0.075214 Phosphatidylethanolamine (dihexadec-9enoyl, n-C16:1) [periplasm] + 0.185265 L-phenylalanine zwitterion [cytosol] + 0.000223 ferroheme b(2-) [cytosol] + 0.221055 L-proline [cytosol] + 0.000223 pyridoxal 5'-phosphate(2-) [cytosol] + 0.000223 riboflavin [cytosol] + 0.215792 L-serine [cytosol] + 0.000223 siroheme(8-) [cytosol] + 0.004338 sulfate [cytosol] + 9.8e-05 succinyl-CoA(5-) [cytosol] + 0.000223 (6S)-5,6,7,8-tetrahydrofolate(2-) [cytosol] + 0.000223 thiamine(1+) diphosphate(3-) [cytosol] + 0.253687 L-threonine zwitterion [cytosol] + 0.056843 L-tryptophan zwitterion [cytosol] + 0.137896 L-tyrosine [cytosol] + 5.5e-05 ditrans,polycis-undecaprenyl diphosphate(3-) [cytosol] + 0.144104 UTP(4-) [cytosol] + 0.423162 L-valine zwitterion [cytosol] + 0.000341 zinc(2+) [cytosol] => 75.3772 ADP(3-) [cytosol] + 75.3772 hydron [cytosol] + 75.3732 hydrogenphosphate [cytosol] + 0.773903 diphosphate(3-) [cytosol]

Biomass reaction Biomass reaction: 0.000223 (6R)-10-formyltetrahydrofolate(2-) [cytosol] + 0.000223 2-demethylmenaquinol-8 [cytosol] + 2.5e-05 di-mu-sulfido-diiron(2+) [cytosol] + 0.000248 tetra-mu3-sulfido-tetrairon(2+) [cytosol] + 0.000223 5-Methyltetrahydrofolate [cytosol] + 0.000279 acetyl-CoA(4-) [cytosol] + 0.000223 cobamamide [cytosol] + 0.499149 L-alanine [cytosol] + 0.000223 (S)-S-adenosyl-L-methionine [cytosol] + 0.28742 L-argininium(1+) [cytosol] + 0.234232 L-asparagine [cytosol] + 0.234232 L-aspartate(1-) [cytosol] + 75.5522 ATP(4-) [cytosol] + 2e-06 biotinate [cytosol] + 0.004952 calcium(2+) [cytosol] + 0.000223 chorismate(2-) [cytosol] + 0.004952 chloride [cytosol] + 0.002944 Cardiolipin (tetrahexadecanoyl, n-C16:0) [periplasm] + 0.00229 Cardiolipin (tetrahexadec-9-enoyl, n-C16:1) [periplasm] + 0.00118 Cardiolipin (tetraoctadec-11-enoyl, n-C18:1) [periplasm] + 0.000168 coenzyme A(4-) [cytosol] + 2.4e-05 cobalt(2+) [cytosol] + 0.008151 Core oligosaccharide lipid A [extracellular space] + 0.129799 CTP(4-) [cytosol] + 0.000674 copper(2+) [cytosol] + 0.088988 L-cysteine zwitterion [cytosol] + 0.024805 dATP(4-) [cytosol] + 0.025612 dCTP(4-) [cytosol] + 0.025612 dGTP(4-) [cytosol] + 0.024805 dTTP(4-) [cytosol] + 0.000223 enterobactin [cytosol] + 0.000223 Flavin adenine dinucleotide oxidized [cytosol] + 0.006388 iron(2+) [cytosol] + 0.007428 iron(3+) [cytosol] + 0.255712 L-glutamine [cytosol] + 0.255712 L-glutamate(1-) [cytosol] + 0.595297 glycine [cytosol] + 0.154187 Glycogen [cytosol] + 0.000223 glutathionate(1-) [cytosol] + 0.209121 GTP(4-) [cytosol] + 70.0288 water [cytosol] + 0.000223 ferroheme o(2-) [cytosol] + 0.092056 L-histidine zwitterion [cytosol] + 0.282306 L-isoleucine zwitterion [cytosol] + 0.18569 potassium(1+) [cytosol] + 0.437778 L-leucine zwitterion [cytosol] + 3e-06 Lipoate (protein bound) [cytosol] + 0.333448 L-lysinium(1+) [cytosol] + 3.1e-05 malonyl-CoA(5-) [cytosol] + 0.149336 L-methionine [cytosol] + 0.008253 magnesium(2+) [cytosol] + 0.000223 (6R)-5,10-methylenetetrahydrofolate(2-) [cytosol] + 0.000658 manganese(2+) [cytosol] + 7e-06 molybdate [cytosol] + 7e-06 Molybdopterin cytosine dinucleotide [cytosol] + 7e-06 Molybdopterin guanine dinucleotide [cytosol] + 0.000223 menaquinol-8 [cytosol] + 0.001345 Two linked disacharide tripeptide murein units (uncrosslinked, middle of chain) [periplasm] + 0.000605 Two disacharide linked murein units, tripeptide crosslinked tetrapeptide (A2pm->D-ala) (middle of chain) [periplasm] + 0.005381 Two linked disacharide tetrapeptide murein units (uncrosslinked, middle of chain) [periplasm] + 0.005448 Two disacharide linked murein units, tetrapeptide corsslinked tetrapeptide (A2pm->D-ala) (middle of chain) [periplasm] + 0.000673 Three disacharide linked murein units (tetrapeptide crosslinked tetrapeptide (A2pm->D-ala) & tetrapeptide corsslinked tetrapeptide (A2pm->D-ala)) (middle of chain) [periplasm] + 0.001787 NAD(1-) [cytosol] + 4.5e-05 NADH(2-) [cytosol] + 0.000112 NADP(3-) [cytosol] + 0.000335 NADPH(4-) [cytosol] + 0.012379 ammonium [cytosol] + 0.000307 nickel(2+) [cytosol] + 0.044164 1,2-dihexadecanoyl-sn-glycero-3-phosphoethanolamine zwitterion [periplasm] + 0.03435 Phosphatidylethanolamine (dihexadec-9enoyl, n-C16:1) [periplasm] + 0.017704 Phosphatidylethanolamine (dioctadec-11-enoyl, n-C18:1) [periplasm] + 0.010599 Phosphatidylglycerol (dihexadecanoyl, n-C16:0) [periplasm] + 0.008244 Phosphatidylglycerol (dihexadec-9-enoyl, n-C16:1) [periplasm] + 0.004249 Phosphatidylglycerol (dioctadec-11-enoyl, n-C18:1) [periplasm] + 0.180021 L-phenylalanine zwitterion [cytosol] + 0.000223 ferroheme b(2-) [cytosol] + 0.214798 L-proline [cytosol] + 0.03327 1,4-butanediammonium [cytosol] + 0.000223 pyridoxal 5'-phosphate(2-) [cytosol] + 0.000223 ubiquinol-8 [cytosol] + 0.000223 riboflavin [cytosol] + 0.209684 L-serine [cytosol] + 0.000223 siroheme(8-) [cytosol] + 0.004126 sulfate [cytosol] + 0.006744 spermidine(3+) [cytosol] + 9.8e-05 succinyl-CoA(5-) [cytosol] + 0.000223 (6S)-5,6,7,8-tetrahydrofolate(2-) [cytosol] + 0.000223 thiamine(1+) diphosphate(3-) [cytosol] + 0.246506 L-threonine zwitterion [cytosol] + 0.055234 L-tryptophan zwitterion [cytosol] + 0.133993 L-tyrosine [cytosol] + 5.5e-05 ditrans,polycis-undecaprenyl diphosphate(3-) [cytosol] + 0.140101 UTP(4-) [cytosol] + 0.411184 L-valine zwitterion [cytosol] + 0.000324 zinc(2+) [cytosol] => 75.3772 ADP(3-) [cytosol] + 75.3772 hydron [cytosol] + 75.3732 hydrogenphosphate [cytosol] + 0.749831 diphosphate(3-) [cytosol]